One subsystem of KBase model GCF_000010985.1, a genome-scale metabolic model of Deferribacter desulfuricans SSM1: 6 reactions and 3 genes.
The model file names no subsystems; reactions are grouped by the subsystem or pathway that their identifiers have in BiGG, VMH, KEGG or MetaCyc, so a group may be only a fragment of its pathway.

1. 1D-myo-Inositol 3-phosphate phosphohydrolase, EC 3.1.3.25
   H2O + Inositol 3-phosphate → Phosphate + L-Inositol  (cytosol)
   Genes: DEFDS_RS07540

2. ATP:D-glucose 6-phosphotransferase, EC 2.7.1.1, 2.7.1.2
   ATP + D-Glucose ⇌ ADP + H+ + D-glucose-6-phosphate  (cytosol)
   Genes: DEFDS_RS06715

3. dTTP:alpha-D-glucose-1-phosphate thymidylyltransferase, EC 2.7.7.24
   Glucose-1-phosphate + TTP → PPi + dTDPglucose  (cytosol)

4. dTDPglucose 4,6-hydro-lyase, EC 4.2.1.46
   dTDPglucose → H2O + dTDP-4-oxo-6-deoxy-D-glucose  (cytosol)
   Genes: DEFDS_RS02855

5. dTDP-4-dehydro-6-deoxy-D-glucose 3,5-epimerase, EC 5.1.3.13
   dTDP-4-oxo-6-deoxy-D-glucose → dTDP-4-oxo-L-rhamnose  (cytosol)

6. dTDP-6-deoxy-L-mannose:NADP+ 4-oxidoreductase, EC 1.1.1.133
   NADPH + H+ + dTDP-4-oxo-L-rhamnose → NADP + dTDP-rhamnose  (cytosol)

Subsystem: Streptomycin biosynthesis